A KEGG organism pathway
Organism: Streptococcus thermophilus LMD-9 (Prokaryotes > Bacteria > Bacilli > Streptococcus)
Projected from a reference pathway through KEGG orthologs, so not all of it need apply to this organism.

## Reactions
  Phosphatidate => CDP-diacylglycerol. CTP + Phosphatidate <=> Diphosphate + CDP-diacylglycerol (R01799, EC 2.7.7.41). Catalysed by phosphatidate cytidylyltransferase: STER_0245.
  1,2-Diacyl-sn-glycerol => Phosphatidate. ATP + 1,2-Diacyl-sn-glycerol <=> ADP + Phosphatidate (R02240, EC 2.7.1.107). Catalysed by diacylglycerol kinase (ATP): STER_1512.
  sn-Glycerol 3-phosphate <=> Glycerone phosphate. sn-Glycerol 3-phosphate + NAD+ <=> Glycerone phosphate + NADH + H+ (R00842, EC 1.1.1.94). Catalysed by glycerol-3-phosphate dehydrogenase (NAD(P)+): STER_1809.
  1-Acyl-sn-glycerol 3-phosphate => Phosphatidate. Phosphatidate + CoA <=> 1-Acyl-sn-glycerol 3-phosphate + Acyl-CoA (R02241, EC 2.3.1.51). Catalysed by 1-acyl-sn-glycerol-3-phosphate acyltransferase: STER_1522.
  sn-Glycerol 3-phosphate <=> Glycerone phosphate. sn-Glycerol 3-phosphate + NADP+ <=> Glycerone phosphate + NADPH + H+ (R00844, EC 1.1.1.94). Catalysed by glycerol-3-phosphate dehydrogenase (NAD(P)+): STER_1809.
  sn-Glycerol 3-phosphate => 1-Acyl-sn-glycerol 3-phosphate. Acyl phosphate + sn-Glycerol 3-phosphate <=> 1-Acyl-sn-glycerol 3-phosphate + Orthophosphate (R12241, EC 2.3.1.275). Catalysed by acyl phosphate:glycerol-3-phosphate acyltransferase: STER_0632.
  CDP-diacylglycerol => Phosphatidylglycerophosphate. CDP-diacylglycerol + sn-Glycerol 3-phosphate <=> CMP + Phosphatidylglycerophosphate (R01801, EC 2.7.8.5). Catalysed by CDP-diacylglycerol---glycerol-3-phosphate 3-phosphatidyltransferase: STER_1986.
  Phosphatidylglycerol => Cardiolipin. 2 Phosphatidylglycerol <=> Cardiolipin + Glycerol (R07390, EC 2.7.8.-). Catalysed by cardiolipin synthase A/B: STER_1279.

Name of this pathway: Glycerophospholipid metabolism - Streptococcus thermophilus LMD-9
KEGG pathway ste00564
Class: Metabolism > Lipid metabolism
